Glycerophospholipid metabolism in Streptococcus mutans 66 2A
Subsystem of AGORA2 Streptococcus mutans 66 2A, a genome-scale metabolic model of Streptococcus mutans 66 2A, version 2.01. It holds 131 reactions and 41 genes.

reaction | equation | compartment | EC | gene rule | PMID
14-methyl-hexa-decanoyl-ACP[acyl-carrier-protein] transferase | 14-methyl-hexa-decanoyl-ACP + Coenzyme A <-> acyl carrier protein + fa12coa,Anteiso-C17:0 CoA Anteisoheptadecanoyl-CoA | cytosol | 2.3.1.180 | SMU94_RS04790 or WP_002304427.1 or WP_002304370.1 or SMU94_RS05120 or SMU94_RS05110 or SMU94_RS05135 or SMU94_RS05115 | -
2-methylbutanoyl-CoA[acyl-carrier-protein] transferase | 2-methylbutanoyl-CoA(4-) + acyl carrier protein <-> 2-methylbutanoyl-ACP,2-methylbutyryl-ACP + Coenzyme A | cytosol | 2.3.1.180 | WP_002304370.1 or WP_002304427.1 or SMU94_RS05120 or SMU94_RS05110 or SMU94_RS05135 or SMU94_RS05115 or SMU94_RS04790 | -
12-methyl-tetra-decanoyl-ACP[acyl-carrier-protein] transferase | 12-methyl-tetra-decanoyl-ACP + Coenzyme A <-> acyl carrier protein + fa4coa,Anteiso-C15:0 CoA Anteisopentadecanoyl-CoA | cytosol | 2.3.1.180 | SMU94_RS04790 or WP_002304427.1 or WP_002304370.1 or SMU94_RS05120 or SMU94_RS05110 or SMU94_RS05135 or SMU94_RS05115 | -
2-methylpropionyl-CoA[acyl-carrier-protein] transferase | acyl carrier protein + isobutyryl-CoA(4-) <-> 2-methylpropionyl-ACP,isobutyryl-ACP + Coenzyme A | cytosol | 2.3.1.180 | SMU94_RS04790 or WP_002304427.1 or WP_002304370.1 or SMU94_RS05110 or SMU94_RS05120 or SMU94_RS05135 or SMU94_RS05115 | -
14-methyl-pentadecanoyl-ACP[acyl-carrier-protein] transferase | 14-methyl-pentadecanoyl-ACP + Coenzyme A <-> acyl carrier protein + fa6coa,Iso-C16:0 CoA Isohexadecanoyl-CoA | cytosol | 2.3.1.180 | SMU94_RS04790 or SMU94_RS05115 or SMU94_RS05135 or SMU94_RS05110 or SMU94_RS05120 or WP_002304370.1 or WP_002304427.1 | -
15-methyl-hexa-decanoyl-ACP[acyl-carrier-protein] transferase | 15-methyl-hexa-decanoyl-ACP + Coenzyme A <-> acyl carrier protein + fa11coa, Iso-C17:0 CoA Isoheptadecanoyl-CoA | cytosol | 2.3.1.180 | SMU94_RS05120 or SMU94_RS05110 or WP_002304427.1 or WP_002304370.1 or SMU94_RS05115 or SMU94_RS05135 or SMU94_RS04790 | -
13-methyl-tetra-decanoyl-ACP[acyl-carrier-protein] transferase | 13-methyl-tetra-decanoyl-ACP + Coenzyme A <-> acyl carrier protein + fa3coa,Iso-C15:0 CoA Isopentadecanoyl-CoA | cytosol | 2.3.1.180 | SMU94_RS04790 or SMU94_RS05135 or SMU94_RS05115 or WP_002304370.1 or WP_002304427.1 or SMU94_RS05110 or SMU94_RS05120 | -
12-methyl-tridecanoyl-ACP[acyl-carrier-protein] transferase | 12-methyl-tridecanoyl-ACP + Coenzyme A <-> acyl carrier protein + fa1coa,Iso-C14:0 CoA Isotetradecanoyl-CoA | cytosol | 2.3.1.180 | WP_002304427.1 or WP_002304370.1 or SMU94_RS05110 or SMU94_RS05120 or SMU94_RS05135 or SMU94_RS05115 or SMU94_RS04790 | -
3-methylbutanoyl-CoA[acyl-carrier-protein] transferase | acyl carrier protein + Isovaleryl-CoA <-> 3-methylbutanoyl-ACP,isovaleryl-ACP + Coenzyme A | cytosol | 2.3.1.180 | SMU94_RS04790 or SMU94_RS05110 or SMU94_RS05120 or WP_002304370.1 or WP_002304427.1 or SMU94_RS05115 or SMU94_RS05135 | -
Malonyl CoAacyl carrier protein S malonyltransferase | acyl carrier protein + Malonyl-CoA -> Coenzyme A + Malonyl-[acyl-carrier protein] | cytosol | - | SMU94_RS04790 or SMU94_RS05135 or SMU94_RS05115 or WP_002304370.1 or WP_002304427.1 or SMU94_RS05110 or SMU94_RS05120 | -
hexadecanoyl-ACP[acyl-carrier-protein] transferase | Coenzyme A + Palmitoyl-ACP (n-C16:0ACP) <-> acyl carrier protein + Palmitoyl-CoA (n-C16:0CoA) | cytosol | 2.3.1.180 | SMU94_RS04790 or SMU94_RS05115 or SMU94_RS05135 or SMU94_RS05120 or SMU94_RS05110 or WP_002304427.1 or WP_002304370.1 | -
stearyl-ACP[acyl-carrier-protein] transferase | Coenzyme A + Octadecanoyl-ACP (n-C18:0ACP) <-> acyl carrier protein + Stearoyl-CoA (n-C18:0CoA) | cytosol | 2.3.1.180 | SMU94_RS04790 or SMU94_RS05135 or SMU94_RS05115 or WP_002304370.1 or WP_002304427.1 or SMU94_RS05110 or SMU94_RS05120 | -
tetradecanoyl-ACP[acyl-carrier-protein] transferase | Coenzyme A + Myristoyl-ACP (n-C14:0ACP) <-> acyl carrier protein + Tetradecanoyl-CoA (n-C14:0CoA) | cytosol | 2.3.1.180 | SMU94_RS05135 or SMU94_RS05115 or WP_002304427.1 or WP_002304370.1 or SMU94_RS05110 or SMU94_RS05120 or SMU94_RS04790 | -
myristoyl-1-acylglycerol-3-phosphate O-acyltransferase | 1-tetradecanoyl-sn-glycerol 3-phosphate + Tetradecanoyl-CoA (n-C14:0CoA) -> Coenzyme A + 1,2-ditetradecanoyl-sn-glycerol 3-phosphate | cytosol | 2.3.1.51 | WP_002304291.1 or SMU94_RS05735 | -
CDP-diacylglycerol synthetase (n-C14:0) | CTP + proton + 1,2-ditetradecanoyl-sn-glycerol 3-phosphate -> CDP-1,2-ditetradecanoylglycerol + Diphosphate | cytosol | 2.7.7.41 | I6L88_RS00795 [WP_002263519.1] or SMU94_RS04505 | -
Phosphatidylglycerol synthase (n-C14:0) | CDP-1,2-ditetradecanoylglycerol + Glycerol 3-phosphate -> CMP + proton + Phosphatidylglycerophosphate (ditetradecanoyl, n-C14:0) | cytosol | 2.7.8.5 | WP_002262451.1 or SMU94_RS08795 | -
phosphatidylglycerol phosphate phosphatase (n-C14:0) | Water + Phosphatidylglycerophosphate (ditetradecanoyl, n-C14:0) -> Phosphatidylglycerol (ditetradecanoyl, n-C14:0) + hydrogenphosphate | cytosol | 3.1.3.27 | SMU94_RS01085 | -
myristoyl-cardiolipin synthase | 2 Phosphatidylglycerol (ditetradecanoyl, n-C14:0) <-> cardiolipin (tetratetradecanoyl, n-C14:0) + Glycerol | cytosol | 2.7.8.- | SMU94_RS08925 | -
palmitoyl-cardiolipin synthase | 2 Phosphatidylglycerol (dihexadecanoyl, n-C16:0) <-> cardiolipin (tetrahexadecanoyl, n-C16:0) + Glycerol | cytosol | 2.7.8.- | SMU94_RS08925 | -
stearoyl-cardiolipin synthase | 2 Phosphatidylglycerol (dioctadecanoyl, n-C18:0) <-> cardiolipin (tetraoctadecanoyl, n-C18:0) + Glycerol | cytosol | 2.7.8.- | SMU94_RS08925 | -
anteisopentadecanoyl-cardiolipin synthase | 2 Phosphatidylglycerol (12-methyl-tetradecanoyl, anteiso-C15) <-> cardiolipin (12-methyl-tetradecanoyl, anteiso-C15) + Glycerol | cytosol | 2.7.8.- | SMU94_RS08925 | -
anteisoheptadecanoyl-cardiolipin synthase | 2 Phosphatidylglycerol (14-methyl-hexadecanoyl, anteiso-C17) <-> cardiolipin (14-methyl-hexadecanoyl, anteiso-C17) + Glycerol | cytosol | 2.7.8.- | SMU94_RS08925 | -
isotetradecanoyl-cardiolipin synthase | 2 Phosphatidylglycerol (12-methyltridecanoyl, iso-C14) <-> cardiolipin (12-methyl-tridecanoyl, iso-C14) + Glycerol | cytosol | 2.7.8.- | SMU94_RS08925 | -
isopentadecanoyl-cardiolipin synthase | 2 Phosphatidylglycerol (13-methyltetradecanoyl, iso-C15) <-> cardiolipin (13-methyl-tetradecanoyl, iso-C15) + Glycerol | cytosol | 2.7.8.- | SMU94_RS08925 | -
isohexadecanoyl-cardiolipin synthase | 2 Phosphatidylglycerol (14-methylpentadecanoyl, iso-C16) <-> cardiolipin (14-methyl-pentadecanoyl, iso-C16) + Glycerol | cytosol | 2.7.8.- | SMU94_RS08925 | -
isoheptadecanoyl-cardiolipin synthase | 2 Phosphatidylglycerol (15-methyl-hexadecanoyl, iso-C17) <-> cardiolipin (15-methyl-hexadecanoyl, iso-C17) + Glycerol | cytosol | 2.7.8.- | SMU94_RS08925 | -
Glycerol dehydrogenase | Glycerol + Nicotinamide adenine dinucleotide -> glycerone + proton + Nicotinamide adenine dinucleotide - reduced | cytosol | 1.1.1.6 | (SMU94_RS06875 or SMU94_RS08455 or WP_002267044.1 or WP_002304139.1) or (WP_002267044.1 or SMU94_RS08455 or WP_002304139.1 or SMU94_RS06875) | -
stearoyl-1-acylglycerol-3-phosphate O-acyltransferase | 1-octadecanoyl-sn-glycerol 3-phosphate + Stearoyl-CoA (n-C18:0CoA) -> Coenzyme A + 1,2-dioctadecanoyl-sn-glycerol 3-phosphate | cytosol | 2.3.1.51 | WP_002304291.1 or SMU94_RS05735 | -
CDP-diacylglycerol synthetase (n-C18:0) | CTP + proton + 1,2-dioctadecanoyl-sn-glycerol 3-phosphate -> CDP-1,2-dioctadecanoylglycerol + Diphosphate | cytosol | 2.7.7.41 | SMU94_RS04505 or I6L88_RS00795 [WP_002263519.1] | -
Phosphatidylglycerol synthase (n-C18:0) | CDP-1,2-dioctadecanoylglycerol + Glycerol 3-phosphate -> CMP + proton + Phosphatidylglycerophosphate (dioctadecanoyl, n-C18:0) | cytosol | 2.7.8.5 | WP_002262451.1 or SMU94_RS08795 | -
phosphatidylglycerol phosphate phosphatase (n-C18:0) | Water + Phosphatidylglycerophosphate (dioctadecanoyl, n-C18:0) -> Phosphatidylglycerol (dioctadecanoyl, n-C18:0) + hydrogenphosphate | cytosol | 3.1.3.27 | SMU94_RS01085 | -
Phosphatidylserine syntase (n-C18:0) | CDP-1,2-dioctadecanoylglycerol + L-serine -> CMP + proton + phosphatidylserine (dioctadecanoyl, n-C18:0) | cytosol | 2.7.8.8 | - | -
Phosphatidylserine decarboxylase (n-C18:0) | proton + phosphatidylserine (dioctadecanoyl, n-C18:0) -> Carbon dioxide + phosphatidylethanolamine (dioctadecanoyl, n-C18:0) | cytosol | 4.1.1.65 | - | -
Phosphatidate phosphatase (n-C18:0) | Water + 1,2-dioctadecanoyl-sn-glycerol 3-phosphate -> 1,2-Diacyl-sn-glycerol (dioctadecanoyl, n-C18:0) + hydrogenphosphate | cytosol | 3.1.3.4 | - | -
diacylglycerol kinase (n-C18:0) | 1,2-Diacyl-sn-glycerol (dioctadecanoyl, n-C18:0) + ATP -> ADP + proton + 1,2-dioctadecanoyl-sn-glycerol 3-phosphate | cytosol | 2.7.1.107 | I6L88_RS02015 [WP_002262954.1] or SMU94_RS03570 | -
palmitoyl-1-acylglycerol-3-phosphate O-acyltransferase | 1-hexadecanoyl-sn-glycerol 3-phosphate + Palmitoyl-CoA (n-C16:0CoA) -> Coenzyme A + 1,2-dihexadecanoyl-sn-glycerol 3-phosphate | cytosol | 2.3.1.51 | SMU94_RS05735 or WP_002304291.1 | -
CDP-diacylglycerol synthetase (n-C16:0) | CTP + proton + 1,2-dihexadecanoyl-sn-glycerol 3-phosphate -> CDP-1,2-dihexadecanoylglycerol + Diphosphate | cytosol | 2.7.7.41 | I6L88_RS00795 [WP_002263519.1] or SMU94_RS04505 | -
Phosphatidylglycerol synthase (n-C16:0) | CDP-1,2-dihexadecanoylglycerol + Glycerol 3-phosphate -> CMP + proton + Phosphatidylglycerophosphate (dihexadecanoyl, n-C16:0) | cytosol | 2.7.8.5 | WP_002262451.1 or SMU94_RS08795 | -
phosphatidylglycerol phosphate phosphatase (n-C16:0) | Water + Phosphatidylglycerophosphate (dihexadecanoyl, n-C16:0) -> Phosphatidylglycerol (dihexadecanoyl, n-C16:0) + hydrogenphosphate | cytosol | 3.1.3.27 | SMU94_RS01085 | -
isotetradecanoyl-1-acylglycerol-3-phosphate O-acyltransferase | 1-isotetradecanoyl-sn-glycerol 3-phosphate (12-methyl-tridecanoyl, iso-C14) + fa1coa,Iso-C14:0 CoA Isotetradecanoyl-CoA -> Coenzyme A + proton + 1,2-diisotetradecanoyl-sn-glycerol 3-phosphate (12-methyl-tridecanoyl, iso-C14) | cytosol | 2.3.1.51 | SMU94_RS05735 or WP_002304291.1 | -
isotetradecanoyl-phosphatidate cytidylyltransferase | CTP + proton + 1,2-diisotetradecanoyl-sn-glycerol 3-phosphate (12-methyl-tridecanoyl, iso-C14) -> CDP-1,2-diisotetradecanoylglycerol (12-methyl-tridecanoyl, iso-C14) + Diphosphate | cytosol | 2.7.7.41 | I6L88_RS00795 [WP_002263519.1] or SMU94_RS04505 | -
isotetradecanoyl-CDPdiacylglycerolsn-glycerol-3-phosphate 3-phosphatidyltransferase | CDP-1,2-diisotetradecanoylglycerol (12-methyl-tridecanoyl, iso-C14) + Glycerol 3-phosphate -> CMP + proton + Phosphatidylglycerophosphate (12-methyltridecanoyl, iso-C14) | cytosol | 2.7.8.5 | SMU94_RS08795 or WP_002262451.1 | -
isotetradecanoyl-Phosphatidylglycerophosphate phosphohydrolase | Water + Phosphatidylglycerophosphate (12-methyltridecanoyl, iso-C14) -> Phosphatidylglycerol (12-methyltridecanoyl, iso-C14) + hydrogenphosphate | cytosol | 3.1.3.27 | SMU94_RS01085 | -
isotetradecanoyl-glycerol-3-phosphate O-acyltransferase | Glycerol 3-phosphate + proton + fa1coa,Iso-C14:0 CoA Isotetradecanoyl-CoA -> 1-isotetradecanoyl-sn-glycerol 3-phosphate (12-methyl-tridecanoyl, iso-C14) + Coenzyme A | cytosol | 2.3.1.15 | WP_002285475.1 or (SMU94_RS02720 and SMU94_RS03395) | -
isopentadecanoyl-1-acylglycerol-3-phosphate O-acyltransferase | 1-isopentadecanoyl-sn-glycerol 3-phosphate (13-methyl-tetradecanoyl, iso-C15) + fa3coa,Iso-C15:0 CoA Isopentadecanoyl-CoA -> Coenzyme A + proton + 1,2-diisopentadecanoyl-sn-glycerol 3-phosphate (13-methyl-tetradecanoyl, iso-C15) | cytosol | 2.3.1.51 | SMU94_RS05735 or WP_002304291.1 | -
isopentadecanoyl-phosphatidate cytidylyltransferase | CTP + proton + 1,2-diisopentadecanoyl-sn-glycerol 3-phosphate (13-methyl-tetradecanoyl, iso-C15) -> CDP-1,2-diisopentadecanoylglycerol (13-methyl-tetradecanoyl, iso-C15) + Diphosphate | cytosol | 2.7.7.41 | I6L88_RS00795 [WP_002263519.1] or SMU94_RS04505 | -
isopentadecanoyl-CDPdiacylglycerolsn-glycerol-3-phosphate 3-phosphatidyltransferase | CDP-1,2-diisopentadecanoylglycerol (13-methyl-tetradecanoyl, iso-C15) + Glycerol 3-phosphate -> CMP + proton + Phosphatidylglycerophosphate (13-methyltetradecanoyl, iso-C15) | cytosol | 2.7.8.5 | WP_002262451.1 or SMU94_RS08795 | -
isopentadecanoyl-Phosphatidylglycerophosphate phosphohydrolase | Water + Phosphatidylglycerophosphate (13-methyltetradecanoyl, iso-C15) -> Phosphatidylglycerol (13-methyltetradecanoyl, iso-C15) + hydrogenphosphate | cytosol | 3.1.3.27 | SMU94_RS01085 | -
isopentadecanoyl-glycerol-3-phosphate O-acyltransferase | Glycerol 3-phosphate + proton + fa3coa,Iso-C15:0 CoA Isopentadecanoyl-CoA -> 1-isopentadecanoyl-sn-glycerol 3-phosphate (13-methyl-tetradecanoyl, iso-C15) + Coenzyme A | cytosol | 2.3.1.15 | WP_002285475.1 or (SMU94_RS03395 and SMU94_RS02720) | -
isoheptadecanoyl-1-acylglycerol-3-phosphate O-acyltransferase | 1-isoheptadecanoyl-sn-glycerol 3-phosphate (15-methyl-hexadecanoyl, iso-C17) + fa11coa, Iso-C17:0 CoA Isoheptadecanoyl-CoA -> Coenzyme A + 1,2-diisoheptadecanoyl-sn-glycerol 3-phosphate (15-methyl-hexadecanoyl, iso-C17) | cytosol | 2.3.1.51 | WP_002304291.1 or SMU94_RS05735 | -
isoheptadecanoyl-phosphatidate cytidylyltransferase | CTP + proton + 1,2-diisoheptadecanoyl-sn-glycerol 3-phosphate (15-methyl-hexadecanoyl, iso-C17) -> CDP-1,2-diisoheptadecanoylglycerol (15-methyl-hexadecanoyl, iso-C17) + Diphosphate | cytosol | 2.7.7.41 | SMU94_RS04505 or I6L88_RS00795 [WP_002263519.1] | -
isoheptadecanoyl-CDPdiacylglycerolsn-glycerol-3-phosphate 3-phosphatidyltransferase | CDP-1,2-diisoheptadecanoylglycerol (15-methyl-hexadecanoyl, iso-C17) + Glycerol 3-phosphate -> CMP + proton + Phosphatidylglycerophosphate (15-methyl-hexadecanoyl, iso-C17) | cytosol | 2.7.8.5 | SMU94_RS08795 or WP_002262451.1 | -
isoheptadecanoyl-Phosphatidylglycerophosphate phosphohydrolase | Water + Phosphatidylglycerophosphate (15-methyl-hexadecanoyl, iso-C17) -> Phosphatidylglycerol (15-methyl-hexadecanoyl, iso-C17) + hydrogenphosphate | cytosol | 3.1.3.27 | SMU94_RS01085 | -
isoheptadecanoyl-CDPdiacylglycerol-serine O-phosphatidyltransferase | CDP-1,2-diisoheptadecanoylglycerol (15-methyl-hexadecanoyl, iso-C17) + L-serine -> CMP + proton + Phosphatidylserine (15-methyl-hexadecanoyl, iso-C17) | cytosol | 2.7.8.8 | - | -
isoheptadecanoyl-phosphatidylserine decarboxylase | proton + Phosphatidylserine (15-methyl-hexadecanoyl, iso-C17) -> Carbon dioxide + Phosphatidylethanolamine (15-methyl-hexadecanoyl, iso-C17) | cytosol | 4.1.1.65 | - | -
isoheptadecanoyl-phosphatidic acid phosphatase | Water + 1,2-diisoheptadecanoyl-sn-glycerol 3-phosphate (15-methyl-hexadecanoyl, iso-C17) -> 1,2-Diisoheptadecanoyl-sn-glycerol + hydrogenphosphate | cytosol | 3.1.3.4 | - | -
isoheptadecanoyl-Diacylglycerol kinase | 1,2-Diisoheptadecanoyl-sn-glycerol + ATP -> ADP + proton + 1,2-diisoheptadecanoyl-sn-glycerol 3-phosphate (15-methyl-hexadecanoyl, iso-C17) | cytosol | 2.7.1.107 | SMU94_RS03570 or I6L88_RS02015 [WP_002262954.1] | -
isoheptadecanoyl-glycerol-3-phosphate O-acyltransferase | Glycerol 3-phosphate + fa11coa, Iso-C17:0 CoA Isoheptadecanoyl-CoA -> 1-isoheptadecanoyl-sn-glycerol 3-phosphate (15-methyl-hexadecanoyl, iso-C17) + Coenzyme A | cytosol | 2.3.1.15 | WP_002285475.1 or (SMU94_RS03395 and SMU94_RS02720) | -
isohexadecanoyl-1-acylglycerol-3-phosphate O-acyltransferase | 1-isohexadecanoyl-sn-glycerol 3-phosphate (14-methyl-pentadecanoyl, iso-C16) + fa6coa,Iso-C16:0 CoA Isohexadecanoyl-CoA -> Coenzyme A + proton + 1,2-diisohexadecanoyl-sn-glycerol 3-phosphate (14-methyl-pentadecanoyl, iso-C16) | cytosol | 2.3.1.51 | WP_002304291.1 or SMU94_RS05735 | -
isohexadecanoyl-phosphatidate cytidylyltransferase | CTP + proton + 1,2-diisohexadecanoyl-sn-glycerol 3-phosphate (14-methyl-pentadecanoyl, iso-C16) -> CDP-1,2-diisohexadecanoylglycerol (14-methyl-pentadecanoyl, iso-C16) + Diphosphate | cytosol | 2.7.7.41 | SMU94_RS04505 or I6L88_RS00795 [WP_002263519.1] | -
isohexadecanoyl-CDPdiacylglycerolsn-glycerol-3-phosphate 3-phosphatidyltransferase | CDP-1,2-diisohexadecanoylglycerol (14-methyl-pentadecanoyl, iso-C16) + Glycerol 3-phosphate -> CMP + proton + Phosphatidylglycerophosphate (14-methylpentadecanoyl, iso-C16) | cytosol | 2.7.8.5 | WP_002262451.1 or SMU94_RS08795 | -
isohexadecanoyl-Phosphatidylglycerophosphate phosphohydrolase | Water + Phosphatidylglycerophosphate (14-methylpentadecanoyl, iso-C16) -> Phosphatidylglycerol (14-methylpentadecanoyl, iso-C16) + hydrogenphosphate | cytosol | 3.1.3.27 | SMU94_RS01085 | -
isohexadecanoyl-glycerol-3-phosphate O-acyltransferase | Glycerol 3-phosphate + proton + fa6coa,Iso-C16:0 CoA Isohexadecanoyl-CoA -> 1-isohexadecanoyl-sn-glycerol 3-phosphate (14-methyl-pentadecanoyl, iso-C16) + Coenzyme A | cytosol | 2.3.1.15 | WP_002285475.1 or (SMU94_RS02720 and SMU94_RS03395) | -
anteisopentadecanoyl-1-acylglycerol-3-phosphate O-acyltransferase | 1-anteisopentadecanoyl-sn-glycerol 3-phosphate (12-methyl-tetradecanoyl, anteiso-C15) + fa4coa,Anteiso-C15:0 CoA Anteisopentadecanoyl-CoA -> Coenzyme A + proton + 1,2-dianteisopentadecanoyl-sn-glycerol 3-phosphate (12-methyl-tetradecanoyl, anteiso-C15) | cytosol | 2.3.1.51 | SMU94_RS05735 or WP_002304291.1 | -
anteisopentadecanoyl-phosphatidate cytidylyltransferase | CTP + proton + 1,2-dianteisopentadecanoyl-sn-glycerol 3-phosphate (12-methyl-tetradecanoyl, anteiso-C15) -> CDP-1,2-dianteisopentadecanoylglycerol (12-methyl-tetradecanoyl, anteiso-C15) + Diphosphate | cytosol | 2.7.7.41 | SMU94_RS04505 or I6L88_RS00795 [WP_002263519.1] | -
anteisopentadecanoyl-CDPdiacylglycerolsn-glycerol-3-phosphate 3-phosphatidyltransferase | CDP-1,2-dianteisopentadecanoylglycerol (12-methyl-tetradecanoyl, anteiso-C15) + Glycerol 3-phosphate -> CMP + proton + Phosphatidylglycerophosphate (12-methyl-tetradecanoyl, anteiso-C15) | cytosol | 2.7.8.5 | SMU94_RS08795 or WP_002262451.1 | -
anteisopentadecanoyl-Phosphatidylglycerophosphate phosphohydrolase | Water + Phosphatidylglycerophosphate (12-methyl-tetradecanoyl, anteiso-C15) -> Phosphatidylglycerol (12-methyl-tetradecanoyl, anteiso-C15) + hydrogenphosphate | cytosol | 3.1.3.27 | SMU94_RS01085 | -
anteisopentadecanoyl-glycerol-3-phosphate O-acyltransferase | fa4coa,Anteiso-C15:0 CoA Anteisopentadecanoyl-CoA + Glycerol 3-phosphate + proton -> 1-anteisopentadecanoyl-sn-glycerol 3-phosphate (12-methyl-tetradecanoyl, anteiso-C15) + Coenzyme A | cytosol | 2.3.1.15 | WP_002285475.1 or (SMU94_RS03395 and SMU94_RS02720) | -
anteisoheptadecanoyl-1-acylglycerol-3-phosphate O-acyltransferase | 1-anteisoheptadecanoyl-sn-glycerol 3-phosphate (14-methyl-hexadecanoyl, anteiso-C17) + fa12coa,Anteiso-C17:0 CoA Anteisoheptadecanoyl-CoA -> Coenzyme A + 1,2-dianteisoheptadecanoyl-sn-glycerol 3-phosphate (14-methyl-hexadecanoyl, anteiso-C17) | cytosol | 2.3.1.51 | WP_002304291.1 or SMU94_RS05735 | -
anteisoheptadecanoyl-phosphatidate cytidylyltransferase | CTP + proton + 1,2-dianteisoheptadecanoyl-sn-glycerol 3-phosphate (14-methyl-hexadecanoyl, anteiso-C17) -> CDP-1,2-dianteisoheptadecanoylglycerol (14-methyl-hexadecanoyl, anteiso-C17) + Diphosphate | cytosol | 2.7.7.41 | I6L88_RS00795 [WP_002263519.1] or SMU94_RS04505 | -
anteisoheptadecanoyl-CDPdiacylglycerolsn-glycerol-3-phosphate 3-phosphatidyltransferase | CDP-1,2-dianteisoheptadecanoylglycerol (14-methyl-hexadecanoyl, anteiso-C17) + Glycerol 3-phosphate -> CMP + proton + Phosphatidylglycerophosphate (14-methyl-hexadecanoyl, anteiso-C17) | cytosol | 2.7.8.5 | WP_002262451.1 or SMU94_RS08795 | -
anteisoheptadecanoyl-Phosphatidylglycerophosphate phosphohydrolase | Water + Phosphatidylglycerophosphate (14-methyl-hexadecanoyl, anteiso-C17) -> Phosphatidylglycerol (14-methyl-hexadecanoyl, anteiso-C17) + hydrogenphosphate | cytosol | 3.1.3.27 | SMU94_RS01085 | -
anteisoheptadecanoyl-CDPdiacylglycerol-serine O-phosphatidyltransferase | CDP-1,2-dianteisoheptadecanoylglycerol (14-methyl-hexadecanoyl, anteiso-C17) + L-serine -> CMP + proton + Phosphatidylserine (14-methyl-hexadecanoyl, anteiso-C17) | cytosol | 2.7.8.8 | - | -
anteisoheptadecanoyl-phosphatidylserine decarboxylase | proton + Phosphatidylserine (14-methyl-hexadecanoyl, anteiso-C17) -> Carbon dioxide + Phosphatidylethanolamine (14-methyl-hexadecanoyl, anteiso-C17) | cytosol | 4.1.1.65 | - | -
anteisoheptadecanoyl-phosphatidic acid phosphatase | Water + 1,2-dianteisoheptadecanoyl-sn-glycerol 3-phosphate (14-methyl-hexadecanoyl, anteiso-C17) -> 1,2-Dianteisoheptadecanoyl-sn-glycerol + hydrogenphosphate | cytosol | 3.1.3.4 | - | -
anteisoheptadecanoyl-UDP-glucosyltransferase (monoglucosyl) | 1,2-Dianteisoheptadecanoyl-sn-glycerol + UDPglucose <-> proton + Monoglucosyl-1,2 dianteisoheptadecanoylglycerol + UDP | cytosol | - | - | -
anteisoheptadecanoyl-UDP-glucosyltransferase (diglucosyl) | Monoglucosyl-1,2 dianteisoheptadecanoylglycerol + UDPglucose <-> Diglucosyl-1,2 dianteisoheptadecanoylglycerol + proton + UDP | cytosol | - | - | -
anteisoheptadecanoyl-Diacylglycerol kinase | 1,2-Dianteisoheptadecanoyl-sn-glycerol + ATP -> ADP + proton + 1,2-dianteisoheptadecanoyl-sn-glycerol 3-phosphate (14-methyl-hexadecanoyl, anteiso-C17) | cytosol | 2.7.1.107 | SMU94_RS03570 or I6L88_RS02015 [WP_002262954.1] | -
anteisoheptadecanoyl-glycerol-3-phosphate O-acyltransferase | fa12coa,Anteiso-C17:0 CoA Anteisoheptadecanoyl-CoA + Glycerol 3-phosphate -> 1-anteisoheptadecanoyl-sn-glycerol 3-phosphate (14-methyl-hexadecanoyl, anteiso-C17) + Coenzyme A | cytosol | 2.3.1.15 | WP_002285475.1 or (SMU94_RS03395 and SMU94_RS02720) | -
apolipoprotein N acyl transferase | Acetyl-CoA + Water + 2,3,4,5-Tetrahydrodipicolinate <-> N Acetyl L 2 amino 6 oxopimelate + Coenzyme A | cytosol | 2.3.1.- | 857111.3.1348.peg | -
6-carboxyhexanoate-CoA ligase | ATP + Coenzyme A + Pimelate -> AMP + Pimeloyl-CoA + Diphosphate | cytosol | 6.2.1.14 | - | -
diacylglycerol kinase (n-C12:0) | 1,2-Diacyl-sn-glycerol (didodecanoyl, n-C12:0) + ATP -> ADP + proton + 1,2-didodecanoyl-sn-glycerol 3-phosphate | cytosol | 2.7.1.107 | I6L88_RS02015 [WP_002262954.1] or SMU94_RS03570 | -
CDP-diacylglycerol synthetase (n-C12:0) | CTP + proton + 1,2-didodecanoyl-sn-glycerol 3-phosphate -> CDP-1,2-didodecanoylglycerol + Diphosphate | cytosol | 2.7.7.41 | SMU94_RS04505 or I6L88_RS00795 [WP_002263519.1] | -
Phosphatidylglycerol synthase (n-C12:0) | CDP-1,2-didodecanoylglycerol + Glycerol 3-phosphate -> CMP + proton + Phosphatidylglycerophosphate (didodecanoyl, n-C12:0) | cytosol | 2.7.8.5 | WP_002262451.1 or SMU94_RS08795 | -
phosphatidylglycerol phosphate phosphatase (n-C14:0) | Water + Phosphatidylglycerophosphate (didodecanoyl, n-C12:0) -> Phosphatidylglycerol (didodecanoyl, n-C12:0) + hydrogenphosphate | cytosol | 3.1.3.27 | SMU94_RS01085 | -
diacylglycerol kinase (n-C14:0) | 1,2-Diacyl-sn-glycerol (ditetradecanoyl, n-C14:0) + ATP -> ADP + proton + 1,2-ditetradecanoyl-sn-glycerol 3-phosphate | cytosol | 2.7.1.107 | I6L88_RS02015 [WP_002262954.1] or SMU94_RS03570 | -
diacylglycerol kinase (n-C14:1) | 1,2-Diacyl-sn-glycerol (ditetradec-7-enoyl, n-C14:1) + ATP -> ADP + proton + 1,2-ditetradec-7-enoyl-sn-glycerol 3-phosphate | cytosol | 2.7.1.107 | SMU94_RS03570 or I6L88_RS02015 [WP_002262954.1] | -
CDP-diacylglycerol synthetase (n-C14:1) | CTP + proton + 1,2-ditetradec-7-enoyl-sn-glycerol 3-phosphate -> CDP-1,2-ditetradec-7-enoylglycerol + Diphosphate | cytosol | 2.7.7.41 | I6L88_RS00795 [WP_002263519.1] or SMU94_RS04505 | -
Phosphatidylglycerol synthase (n-C14:1) | CDP-1,2-ditetradec-7-enoylglycerol + Glycerol 3-phosphate -> CMP + proton + Phosphatidylglycerophosphate (ditetradec-7-enoyl, n-C14:1) | cytosol | 2.7.8.5 | WP_002262451.1 or SMU94_RS08795 | -
phosphatidylglycerol phosphate phosphatase (n-C14:1) | Water + Phosphatidylglycerophosphate (ditetradec-7-enoyl, n-C14:1) -> Phosphatidylglycerol (ditetradec-7-enoyl, n-C14:1) + hydrogenphosphate | cytosol | 3.1.3.27 | SMU94_RS01085 | -
diacylglycerol kinase (n-C16:0) | 1,2-Diacyl-sn-glycerol (dihexadecanoyl, n-C16:0) + ATP -> ADP + proton + 1,2-dihexadecanoyl-sn-glycerol 3-phosphate | cytosol | 2.7.1.107 | SMU94_RS03570 or I6L88_RS02015 [WP_002262954.1] | -
diacylglycerol kinase (n-C16:1) | 1,2-Diacyl-sn-glycerol (dihexadec-9-enoyl, n-C16:1) + ATP -> ADP + proton + 1,2-dihexadec-9-enoyl-sn-glycerol 3-phosphate | cytosol | 2.7.1.107 | I6L88_RS02015 [WP_002262954.1] or SMU94_RS03570 | -
CDP-diacylglycerol synthetase (n-C16:1) | CTP + proton + 1,2-dihexadec-9-enoyl-sn-glycerol 3-phosphate -> CDP-1,2-dihexadec-9-enoylglycerol + Diphosphate | cytosol | 2.7.7.41 | SMU94_RS04505 or I6L88_RS00795 [WP_002263519.1] | -
Phosphatidylglycerol synthase (n-C16:1) | CDP-1,2-dihexadec-9-enoylglycerol + Glycerol 3-phosphate -> CMP + proton + Phosphatidylglycerophosphate (dihexadec-9-enoyl, n-C16:1) | cytosol | 2.7.8.5 | WP_002262451.1 or SMU94_RS08795 | -
phosphatidylglycerol phosphate phosphatase (n-C16:1) | Water + Phosphatidylglycerophosphate (dihexadec-9-enoyl, n-C16:1) -> Phosphatidylglycerol (dihexadec-9-enoyl, n-C16:1) + hydrogenphosphate | cytosol | 3.1.3.27 | SMU94_RS01085 | -
diacylglycerol kinase (n-C18:1) | 1,2-Diacyl-sn-glycerol (dioctadec-11-enoyl, n-C18:1) + ATP -> ADP + proton + 1,2-dioctadec-11-enoyl-sn-glycerol 3-phosphate | cytosol | 2.7.1.107 | SMU94_RS03570 or I6L88_RS02015 [WP_002262954.1] | -
CDP-diacylglycerol synthetase (n-C18:1) | CTP + proton + 1,2-dioctadec-11-enoyl-sn-glycerol 3-phosphate -> CDP-1,2-dioctadec-11-enoylglycerol + Diphosphate | cytosol | 2.7.7.41 | I6L88_RS00795 [WP_002263519.1] or SMU94_RS04505 | -
Phosphatidylglycerol synthase (n-C18:1) | CDP-1,2-dioctadec-11-enoylglycerol + Glycerol 3-phosphate -> CMP + proton + Phosphatidylglycerophosphate (dioctadec-11-enoyl, n-C18:1) | cytosol | 2.7.8.5 | WP_002262451.1 or SMU94_RS08795 | -
phosphatidylglycerol phosphate phosphatase (n-C18:1) | Water + Phosphatidylglycerophosphate (dioctadec-11-enoyl, n-C18:1) -> Phosphatidylglycerol (dioctadec-11-enoyl, n-C18:1) + hydrogenphosphate | cytosol | 3.1.3.27 | SMU94_RS01085 | -
Ethanolamine-Phosphate Cytidylyltransferase | (2-Aminoethyl)phosphonate + CTP + proton -> CMP-2-aminoethylphosphonate + Diphosphate | cytosol | 2.7.7.14 | SMU94_RS04570 | -
Glycerophosphodiester Phosphodiesterase (Glycerophosphocholine) | sn-Glycero-3-phosphocholine + Water -> Choline + Glycerol 3-phosphate + proton | cytosol | 3.1.4.2, 3.1.4.46 | WP_002275956.1 or SMU94_RS03940 or SMU94_RS06775 | -
Choline dehydrogenase (NADP) | Choline + Nicotinamide adenine dinucleotide phosphate <-> betaine aldehyde + proton + Nicotinamide adenine dinucleotide phosphate - reduced | cytosol | - | SMU94_RS05445 or SMU94_RS00320 | -
Choline Kinase | ATP + Choline -> ADP + choline phosphate(1-) + proton | cytosol | 2.7.1.32 | SMU94_RS05180 or WP_002304362.1 | -
glycerol-3-phosphate acyltransferase (C12:0) | Dodecanoyl-ACP (n-C12:0ACP) + Glycerol 3-phosphate -> 1-acyl-sn-glycerol 3-phosphate(2-) + acyl carrier protein | cytosol | 2.3.1.15 | WP_002285475.1 or (SMU94_RS03395 and SMU94_RS02720) | -
1-tetradecanoyl-sn-glycerol 3-phosphate O-acyltransferase (n-C12:0) | 1-acyl-sn-glycerol 3-phosphate(2-) + Dodecanoyl-ACP (n-C12:0ACP) -> acyl carrier protein + 1,2-didodecanoyl-sn-glycerol 3-phosphate | cytosol | 2.3.1.51 | WP_002304291.1 or SMU94_RS05735 | -
glycerol-3-phosphate acyltransferase (C14:0) | Glycerol 3-phosphate + Myristoyl-ACP (n-C14:0ACP) -> 1-tetradecanoyl-sn-glycerol 3-phosphate + acyl carrier protein | cytosol | 2.3.1.15 | WP_002285475.1 or (SMU94_RS03395 and SMU94_RS02720) | -
1-tetradecanoyl-sn-glycerol 3-phosphate O-acyltransferase (n-C14:0) | 1-tetradecanoyl-sn-glycerol 3-phosphate + Myristoyl-ACP (n-C14:0ACP) -> acyl carrier protein + 1,2-ditetradecanoyl-sn-glycerol 3-phosphate | cytosol | 2.3.1.51 | WP_002304291.1 or SMU94_RS05735 | -
glycerol-3-phosphate acyltransferase (C14:1) | Glycerol 3-phosphate + cis-tetradec-7-enoyl-[acyl-carrier protein] (n-C14:1) -> 1-tetradec-7-enoyl-sn-glycerol 3-phosphate + acyl carrier protein | cytosol | 2.3.1.15 | WP_002285475.1 or (SMU94_RS03395 and SMU94_RS02720) | -
1-tetradec-7-enoyl-sn-glycerol 3-phosphate O-acyltransferase (n-C14:1) | 1-tetradec-7-enoyl-sn-glycerol 3-phosphate + cis-tetradec-7-enoyl-[acyl-carrier protein] (n-C14:1) -> acyl carrier protein + 1,2-ditetradec-7-enoyl-sn-glycerol 3-phosphate | cytosol | 2.3.1.51 | WP_002304291.1 or SMU94_RS05735 | -
glycerol-3-phosphate acyltransferase (C16:0) | Glycerol 3-phosphate + Palmitoyl-ACP (n-C16:0ACP) -> 1-hexadecanoyl-sn-glycerol 3-phosphate + acyl carrier protein | cytosol | 2.3.1.15 | WP_002285475.1 or (SMU94_RS03395 and SMU94_RS02720) | -
1-hexadecanoyl-sn-glycerol 3-phosphate O-acyltransferase (n-C16:0) | 1-hexadecanoyl-sn-glycerol 3-phosphate + Palmitoyl-ACP (n-C16:0ACP) -> acyl carrier protein + 1,2-dihexadecanoyl-sn-glycerol 3-phosphate | cytosol | 2.3.1.51 | WP_002304291.1 or SMU94_RS05735 | -
glycerol-3-phosphate acyltransferase (C16:1) | Glycerol 3-phosphate + cis-hexadec-9-enoyl-[acyl-carrier protein] (n-C16:1) -> 1-hexadec-9-enoyl-sn-glycerol 3-phosphate + acyl carrier protein | cytosol | 2.3.1.15 | WP_002285475.1 or (SMU94_RS02720 and SMU94_RS03395) | -
1-hexadec-7-enoyl-sn-glycerol 3-phosphate O-acyltransferase (n-C16:1) | 1-hexadec-9-enoyl-sn-glycerol 3-phosphate + cis-hexadec-9-enoyl-[acyl-carrier protein] (n-C16:1) -> acyl carrier protein + 1,2-dihexadec-9-enoyl-sn-glycerol 3-phosphate | cytosol | 2.3.1.51 | SMU94_RS05735 or WP_002304291.1 | -
glycerol-3-phosphate acyltransferase (C18:0) | Glycerol 3-phosphate + Octadecanoyl-ACP (n-C18:0ACP) -> 1-octadecanoyl-sn-glycerol 3-phosphate + acyl carrier protein | cytosol | 2.3.1.15 | WP_002285475.1 or (SMU94_RS02720 and SMU94_RS03395) | -
1-octadecanoyl-sn-glycerol 3-phosphate O-acyltransferase (n-C18:0) | 1-octadecanoyl-sn-glycerol 3-phosphate + Octadecanoyl-ACP (n-C18:0ACP) -> acyl carrier protein + 1,2-dioctadecanoyl-sn-glycerol 3-phosphate | cytosol | 2.3.1.51 | SMU94_RS05735 or WP_002304291.1 | -
glycerol-3-phosphate acyltransferase (C18:1) | Glycerol 3-phosphate + cis-octadec-11-enoyl-[acyl-carrier protein] (n-C18:1) -> 1-octadec-11-enoyl-sn-glycerol 3-phosphate + acyl carrier protein | cytosol | 2.3.1.15 | WP_002285475.1 or (SMU94_RS03395 and SMU94_RS02720) | -
1-octadec-7-enoyl-sn-glycerol 3-phosphate O-acyltransferase (n-C18:1) | 1-octadec-11-enoyl-sn-glycerol 3-phosphate + cis-octadec-11-enoyl-[acyl-carrier protein] (n-C18:1) -> acyl carrier protein + 1,2-dioctadec-11-enoyl-sn-glycerol 3-phosphate | cytosol | 2.3.1.51 | WP_002304291.1 or SMU94_RS05735 | -
glycerol-3-phosphate cytidylyltransferase | CTP + Glycerol 3-phosphate + proton -> CDPglycerol + Diphosphate | cytosol | 2.7.7.39 | - | -
Glycerol-3-Phosphate Dehydrogenase (NAD) | Glycerol 3-phosphate + Nicotinamide adenine dinucleotide <-> Dihydroxyacetone phosphate + proton + Nicotinamide adenine dinucleotide - reduced | cytosol | 1.1.1.94 | SMU94_RS02000 or SMU94_RS02000 | -
Alkaline Phosphatase | Dihydroxyacetone phosphate + Water -> glycerone + hydrogenphosphate | cytosol | 3.1.3.1 | I6L88_RS05345 [WP_002267402.1] | -
Acyl-CoA:glycerone-phosphate O-acyltransferase | Acyl coenzyme A + Dihydroxyacetone phosphate <-> 1-acylglycerone 3-phosphate(2-) + Coenzyme A + proton | cytosol | - | WP_002265202.1 or SMU94_RS07900 | -
glycerol-3-phosphate dehydrogenase (NADP) | Glycerol 3-phosphate + Nicotinamide adenine dinucleotide phosphate -> Dihydroxyacetone phosphate + proton + Nicotinamide adenine dinucleotide phosphate - reduced | cytosol | 1.1.1.94 | SMU94_RS02000 or SMU94_RS02000 | -
Glycerophosphodiester phosphodiesterase (Glycerophosphoethanolamine) | sn-Glycero-3-phosphoethanolamine + Water -> Ethanolamine + Glycerol 3-phosphate + proton | cytosol | 3.1.4.46 | SMU94_RS06775 or SMU94_RS03940 or WP_002275956.1 | -
Glycerophosphodiester phosphodiesterase (Glycerophosphoglycerol) | Glycerophosphoglycerol + Water -> Glycerol 3-phosphate + Glycerol + proton | cytosol | 3.1.4.46 | SMU94_RS06775 or WP_002275956.1 or SMU94_RS03940 | -
anteisopentadecanoyl-Diacylglycerol kinase | 1,2-Dianteisopentadecanoyl-sn-glycerol + ATP -> ADP + proton + 1,2-dianteisopentadecanoyl-sn-glycerol 3-phosphate (12-methyl-tetradecanoyl, anteiso-C15) | cytosol | 2.7.1.107 | I6L88_RS02015 [WP_002262954.1] or SMU94_RS03570 | -
isohexadecanoyl-Diacylglycerol kinase | 1,2-Diisohexadecanoyl-sn-glycerol + ATP -> ADP + proton + 1,2-diisohexadecanoyl-sn-glycerol 3-phosphate (14-methyl-pentadecanoyl, iso-C16) | cytosol | 2.7.1.107 | SMU94_RS03570 or I6L88_RS02015 [WP_002262954.1] | -
isopentadecanoyl-Diacylglycerol kinase | 1,2-Diisopentadecanoyl-sn-glycerol + ATP -> ADP + proton + 1,2-diisopentadecanoyl-sn-glycerol 3-phosphate (13-methyl-tetradecanoyl, iso-C15) | cytosol | 2.7.1.107 | SMU94_RS03570 or I6L88_RS02015 [WP_002262954.1] | -
isotetradecanoyl-Diacylglycerol kinase | 1,2-Diisotetradecanoyl-sn-glycerol + ATP -> ADP + proton + 1,2-diisotetradecanoyl-sn-glycerol 3-phosphate (12-methyl-tridecanoyl, iso-C14) | cytosol | 2.7.1.107 | I6L88_RS02015 [WP_002262954.1] or SMU94_RS03570 | -
Lysolecithin 2,3-acylmutase | 2-Acyl-Sn-Glycero-3-Phosphocholine <-> lysophosphatidylcholine | cytosol | - | SMU94_RS08065 or WP_002269435.1 | -
Phosphoethanolamine Cytidyltransferase | CTP + O-phosphonatoethanaminium(1-) + proton -> CDP-ethanolamine(1-) + Diphosphate | cytosol | 2.7.7.14 | SMU94_RS04570 | -
Alkyl Acylglycerol Phosphoethanolamine Transferase | 1-alkyl 2-acylglycerol + CDP-ethanolamine(1-) + proton -> 1-alkyl 2-acylglycerol 3-phosphoethanolamine + CMP + Water | cytosol | - | WP_002270628.1 or SMU94_RS05675 | -